AGORA2 Helicobacter pylori Cuz20: Peptide metabolism
Organism: Helicobacter pylori Cuz20
18 reactions and 2 genes.
Reactions are grouped by the subsystem they have in other AGORA2 strains.

1. Hydrolysis of L-alanyl-L-aspartate (ALAASP1c), EC 3.4.11.23
   L-alanyl-L-aspartate + H2O <-> L-alanine + L-aspartate  (cytoplasm)
   Genes: HPCU_RS06490 or HPCU_RS03000

2. Hydrolysis of L-alanyl-L-glutamine (ALAGLN1c), EC 3.4.11.23
   L-alanyl-L-glutamine + H2O <-> L-alanine + L-glutamine  (cytoplasm)
   Genes: HPCU_RS06490 or HPCU_RS03000

3. Hydrolysis of L-alanyl-L-glutamate (ALAGLU1c), EC 3.4.11.23
   L-alanyl-L-glutamate + H2O <-> L-alanine + L-glutamate  (cytoplasm)
   Genes: HPCU_RS06490 or HPCU_RS03000

4. Hydrolysis of L-alanylglycine (ALAGLY1c), EC 3.4.11.23
   L-alanylglycine + H2O <-> L-alanine + Glycine  (cytoplasm)
   Genes: HPCU_RS06490 or HPCU_RS03000

5. Hydrolysis of L-alanyl-L-histidine (ALAHIS1c), EC 3.4.11.23
   L-alanyl-L-histidine + H2O <-> L-alanine + L-histidine  (cytoplasm)
   Genes: HPCU_RS06490 or HPCU_RS03000

6. Hydrolysis of L-alanyl-L-leucine (ALALEU1c), EC 3.4.11.23
   L-alanyl-L-leucine + H2O <-> L-alanine + L-leucine  (cytoplasm)
   Genes: HPCU_RS06490 or HPCU_RS03000

7. Hydrolysis of L-alanyl-L-threonine (ALATHR1c), EC 3.4.11.23
   L-alanyl-L-threonine + H2O <-> L-alanine + L-threonine  (cytoplasm)
   Genes: HPCU_RS06490 or HPCU_RS03000

8. Hydrolysis of L-methionyl-L-alanine (METALA1c), EC 3.4.11.23
   H2O + L-methionyl-L-alanine <-> L-alanine + L-methionine  (cytoplasm)
   Genes: HPCU_RS06490 or HPCU_RS03000

9. Hydrolysis of Glycyl-L-methionine (GLYMET1c), EC 3.4.11.23
   Glycyl-L-methionine + H2O <-> Glycine + L-methionine  (cytoplasm)
   Genes: HPCU_RS06490 or HPCU_RS03000

10. Hydrolysis of Glycyl-L-asparagine (GLYASN1c), EC 3.4.11.23
   Glycyl-L-asparagine + H2O <-> L-asparagine + Glycine  (cytoplasm)
   Genes: HPCU_RS06490 or HPCU_RS03000

11. Hydrolysis of Glycyl-L-aspartate (GLYASP1c), EC 3.4.11.23
   Glycyl-L-aspartate + H2O <-> L-aspartate + Glycine  (cytoplasm)
   Genes: HPCU_RS06490 or HPCU_RS03000

12. Hydrolysis of Glycyl-L-glutamine (GLYGLN1c), EC 3.4.11.23
   Glycyl-L-glutamine + H2O <-> L-glutamine + Glycine  (cytoplasm)
   Genes: HPCU_RS06490 or HPCU_RS03000

13. Hydrolysis of Glycyl-L-glutamate (GLYGLU1c), EC 3.4.11.23
   Glycyl-L-glutamate + H2O <-> L-glutamate + Glycine  (cytoplasm)
   Genes: HPCU_RS06490 or HPCU_RS03000

14. Hydrolysis of Glycylleucine (GLYLEUHYDROc), EC 3.4.11.2
   Glycylleucine + H2O <-> Glycine + L-leucine  (cytoplasm)
   Genes: HPCU_RS06490 or HPCU_RS03000

15. Hydrolysis of Glycylphenylalanine (GLYPHEHYc), EC 3.4.11.2
   Glycylphenylalanine + H2O <-> Glycine + L-phenylalanine  (cytoplasm)
   Genes: HPCU_RS06490 or HPCU_RS03000

16. Hydrolysis of Prolylglycine (GLYPROPRO1c), EC 3.4.13.18
   Glycylproline + H2O <-> Glycine + L-proline  (cytoplasm)
   Genes: HPCU_RS06490 or HPCU_RS03000

17. Hydrolysis of Glycyl-L-tyrosine (GLYTYR1c), EC 3.4.11.23
   Glycyl-L-tyrosine + H2O <-> Glycine + L-tyrosine  (cytoplasm)
   Genes: HPCU_RS06490 or HPCU_RS03000

18. Gly-Cys aminopeptidase (AMPTASEGC)
   Gly-Cys + H2O -> L-cysteine + Glycine  (cytoplasm)
   Genes: HPCU_RS06490 or HPCU_RS03000